Histidine metabolism in an organism or community that the file does not name
Subsystem of Model Exported from COBRA Toolbox (VorholtLab/PhyllosphereDynamics), a genome-scale metabolic model of an organism or community that the file does not name. It holds 11 reactions and 11 genes.

- ATP + 5-Phospho-alpha-D-ribose 1-diphosphate → Diphosphate + 1-(5-Phosphoribosyl)-ATP in the cytosol. ATP phosphoribosyltransferase (EC 2.4.2.17), encoded by WP_054146064.1.
- H_2O + 1-(5-Phosphoribosyl)-ATP → H+ + Diphosphate + 1-(5-Phosphoribosyl)-AMP in the cytosol. Phosphoribosyl-ATP pyrophosphatase (EC 3.6.1.31), encoded by WP_043592769.1.
- H_2O + 1-(5-Phosphoribosyl)-AMP → 1-(5-Phosphoribosyl)-5-[(5-phosphoribosylamino)methylideneamino]imidazole-4-carboxamide in the cytosol. Phosphoribosyl-AMP cyclohydrolase (EC 3.5.4.19), encoded by WP_055972730.1.
- 1-(5-Phosphoribosyl)-5-[(5-phosphoribosylamino)methylideneamino]imidazole-4-carboxamide ⇌ 5-[(5-phospho-1-deoxyribulos-1-ylamino)methylideneamino]-1-(5-phosphoribosyl)imidazole-4-carboxamide in the cytosol. 1-(5-phosphoribosyl)-5-[(5-phosphoribosylamino)methylideneamino)imidazole-4-carboxamide isomerase (EC 5.3.1.16), encoded by WP_055973411.1.
- L-Glutamine + 5-[(5-phospho-1-deoxyribulos-1-ylamino)methylideneamino]-1-(5-phosphoribosyl)imidazole-4-carboxamide → 5-Amino-1-(5-Phospho-D-ribosyl)imidazole-4-carboxamide + D-erythro-1-(Imidazol-4-yl)glycerol 3-phosphate + L-Glutamate + H+ in the cytosol. Imidazole-glycerol-3-phosphate synthase (EC 2.4.2.-, 4.1.3.-, 4.3.2.), encoded by WP_055973414.1 and WP_055976959.1.
- D-erythro-1-(Imidazol-4-yl)glycerol 3-phosphate → H_2O + 3-(Imidazol-4-yl)-2-oxopropyl phosphate in the cytosol. Imidazoleglycerol-phosphate dehydratase (EC 4.2.1.19), encoded by WP_055977124.1.
- H_2O + L-Histidinol + 2 NAD+ → 3 H+ + L-Histidine + 2 NADH in the cytosol. Histidinol dehydrogenase, cytosol (EC 1.1.1.23), encoded by WP_056430637.1.
- H_2O + L-Histidinol + 2 NAD+ → 3 H+ + L-Histidine + 2 NADH in the cytosol. Histidinol dehydrogenase (EC 1.1.1.23), encoded by WP_055972995.1.
- H_2O + L-Histidinol phosphate → L-Histidinol + Phosphate in the cytosol. Histidinol-phosphatase (EC 3.1.3.15), encoded by WP_055975490.1 or WP_055977124.1.
- L-Glutamate + 3-(Imidazol-4-yl)-2-oxopropyl phosphate → 2-Oxoglutarate + L-Histidinol phosphate in the cytosol. Histidinol-phosphate transaminase (EC 2.6.1.9), encoded by WP_056436455.1.
- L-Glutamate + 3-(Imidazol-4-yl)-2-oxopropyl phosphate ⇌ 2-Oxoglutarate + L-Histidinol phosphate in the cytosol. Histidinol phosphate transaminase (EC 2.6.1.9), no gene assigned.

Genes: WP_056430637.1, WP_056436455.1, WP_054146064.1, WP_055972995.1, WP_055975490.1, WP_055977124.1, WP_055973414.1, WP_055976959.1, WP_055972730.1, WP_043592769.1, WP_055973411.1